Pathway: Mismatch repair - Listeria ivanovii WSLC3009
KEGG pathway liw03430
Organism: Listeria ivanovii WSLC3009 (Prokaryotes > Bacteria > Bacilli > Listeria)
Projected from a reference pathway through KEGG orthologs, so not all of it need apply to this organism.
Only part of this genome's gene assignments is listed here.
Class: Genetic Information Processing > Replication and repair

Genes
AX25_09330: DNA ligase LigA [K01972; EC 6.5.1.2]
AX25_08160: DNA polymerase III subunit alpha [K02337; EC 2.7.7.7]
AX25_00270: DNA polymerase III subunit beta [K02338; EC 2.7.7.7]
AX25_07690: DNA polymerase III subunit delta [K02340; EC 2.7.7.7]
AX25_00955: DNA polymerase III subunit delta' [K02341; EC 2.7.7.7]
AX25_14220: DNA polymerase III subunit gamma/tau [K02343; EC 2.7.7.7]
AX25_07040: exodeoxyribonuclease VII large subunit [K03601; EC 3.1.11.6]
AX25_07045: exodeoxyribonuclease VII small subunit [K03602; EC 3.1.11.6]
AX25_09335: ATP-dependent DNA helicase PcrA [K03657; EC 5.6.2.4]
polC (AX25_06835): DNA polymerase III subunit alpha [K03763; EC 2.7.7.7]
